One subsystem of AOryzifermentans (Anna-cell/mimeco), a genome-scale metabolic model of an organism or community that the file does not name: 5 reactions and 1 gene.

reaction | equation | compartment | EC | gene rule | PMID
alpha-D-Glucose 1-phosphate 1,6-phosphomutase | Glucose-1-phosphate ⇌ D-glucose-6-phosphate | cytosol | 5.4.2.2, 2.7.5.1 | WP_089178901.1 | -
D-Ribose 1,5-phosphomutase | Ribose 1-phosphate ⇌ ribose-5-phosphate | cytosol | 5.4.2.2, 2.7.5.1 | WP_089178901.1 | -
alpha-D-Hexose 1-phosphate 1,6-phosphomutase | alpha-D-Hexose 1-phosphate ⇌ alpha-D-Hexose 6-phosphate | cytosol | 5.4.2.2, 2.7.5.1 | WP_089178901.1 | -
alpha-D-glucose 1,6-phosphomutase | Glucose-1-phosphate ⇌ beta-D-Glucose 6-phosphate | cytosol | 5.4.2.2, 2.7.5.1 | WP_089178901.1 | -
D-Ribose 1,5-phosphomutase | Ribose 1-phosphate ⇌ alpha-D-Ribose 5-phosphate | cytosol | 5.4.2.2, 2.7.5.1 | WP_089178901.1 | -

Subsystem: GDP-glucose biosynthesis